# Biosynthesis of amino acids - Spiribacter sp. 2438
KEGG pathway spiz01230
Organism: Spiribacter sp. 2438 (Prokaryotes > Bacteria > other Gammaproteobacteria > Spiribacter)
The steps and any description are KEGG's general ones. This genome's genes are matched to them by orthology.
Class: Pathway map

Valine/isoleucine biosynthesis, pyruvate => valine / 2-oxobutanoate => isoleucine (module M00019, complete in this genome):
1) Pyruvate => (S)-2-Acetolactate. (S)-2-Acetolactate + CO2 <=> 2 Pyruvate (R00226, EC 2.2.1.6). Catalysed by acetolactate synthase I/II/III large subunit: ilvB (GJ672_07175); acetolactate synthase I/III small subunit: ilvN (GJ672_02530).
2) (S)-2-Acetolactate <=> 3-Hydroxy-3-methyl-2-oxobutanoic acid (R05071, EC 1.1.1.86). Catalysed by ketol-acid reductoisomerase: ilvC (GJ672_02535).
3) 3-Hydroxy-3-methyl-2-oxobutanoic acid => (R)-2,3-Dihydroxy-3-methylbutanoate. (R)-2,3-Dihydroxy-3-methylbutanoate + NADP+ <=> 3-Hydroxy-3-methyl-2-oxobutanoic acid + NADPH + H+ (R04440, EC 1.1.1.86). Catalysed by ketol-acid reductoisomerase: ilvC.
  Alternative to steps 2-3: (S)-2-Acetolactate => (R)-2,3-Dihydroxy-3-methylbutanoate. (R)-2,3-Dihydroxy-3-methylbutanoate + NADP+ <=> (S)-2-Acetolactate + NADPH + H+ (R04439, EC 1.1.1.86). Catalysed by ketol-acid reductoisomerase: ilvC.
4) (R)-2,3-Dihydroxy-3-methylbutanoate => 3-Methyl-2-oxobutanoic acid. (R)-2,3-Dihydroxy-3-methylbutanoate <=> 3-Methyl-2-oxobutanoic acid + H2O (R04441, EC 4.2.1.9). Catalysed by dihydroxy-acid dehydratase: ilvD (GJ672_01590).
5) 3-Methyl-2-oxobutanoic acid <=> L-Valine. L-Valine + 2-Oxoglutarate <=> 3-Methyl-2-oxobutanoic acid + L-Glutamate (R01214, EC 2.6.1.42). Catalysed by branched-chain amino acid aminotransferase: GJ672_00800.
6) New starting compound: 2-Oxobutanoate => (S)-2-Aceto-2-hydroxybutanoate. Pyruvate + 2-Oxobutanoate <=> (S)-2-Aceto-2-hydroxybutanoate + CO2 (R08648, EC 2.2.1.6). Catalysed by acetolactate synthase I/II/III large subunit: ilvB; acetolactate synthase I/III small subunit: ilvN.
7) (S)-2-Aceto-2-hydroxybutanoate <=> (R)-3-Hydroxy-3-methyl-2-oxopentanoate (R05069, EC 1.1.1.86). Catalysed by ketol-acid reductoisomerase: ilvC.
8) (R)-3-Hydroxy-3-methyl-2-oxopentanoate => (R)-2,3-Dihydroxy-3-methylpentanoate. (R)-2,3-Dihydroxy-3-methylpentanoate + NADP+ <=> (R)-3-Hydroxy-3-methyl-2-oxopentanoate + NADPH + H+ (R05068, EC 1.1.1.86). Catalysed by ketol-acid reductoisomerase: ilvC.
9) (R)-2,3-Dihydroxy-3-methylpentanoate => (S)-3-Methyl-2-oxopentanoic acid. (R)-2,3-Dihydroxy-3-methylpentanoate <=> (S)-3-Methyl-2-oxopentanoic acid + H2O (R05070, EC 4.2.1.9). Catalysed by dihydroxy-acid dehydratase: ilvD.
10) (S)-3-Methyl-2-oxopentanoic acid <=> L-Isoleucine. L-Isoleucine + 2-Oxoglutarate <=> (S)-3-Methyl-2-oxopentanoic acid + L-Glutamate (R02199, EC 2.6.1.42). Catalysed by branched-chain amino acid aminotransferase: GJ672_00800.

Lysine biosynthesis, succinyl-DAP pathway, aspartate => lysine (module M00016, complete in this genome):
1) L-Aspartate => 4-Phospho-L-aspartate. ATP + L-Aspartate <=> ADP + 4-Phospho-L-aspartate (R00480, EC 2.7.2.4). Catalysed by aspartate kinase: GJ672_04085.
2) 4-Phospho-L-aspartate => L-Aspartate 4-semialdehyde. L-Aspartate 4-semialdehyde + Orthophosphate + NADP+ <=> 4-Phospho-L-aspartate + NADPH + H+ (R02291, EC 1.2.1.11). Catalysed by aspartate-semialdehyde dehydrogenase: asd (GJ672_07315).
3) L-Aspartate 4-semialdehyde => (2S,4S)-4-Hydroxy-2,3,4,5-tetrahydrodipicolinate. L-Aspartate 4-semialdehyde + Pyruvate <=> (2S,4S)-4-Hydroxy-2,3,4,5-tetrahydrodipicolinate + H2O (R10147, EC 4.3.3.7). Catalysed by 4-hydroxy-tetrahydrodipicolinate synthase: GJ672_02150.
4) (2S,4S)-4-Hydroxy-2,3,4,5-tetrahydrodipicolinate => 2,3,4,5-Tetrahydrodipicolinate. 2,3,4,5-Tetrahydrodipicolinate + NAD+ + H2O <=> (2S,4S)-4-Hydroxy-2,3,4,5-tetrahydrodipicolinate + NADH + H+ (R04198, EC 1.17.1.8). Catalysed by 4-hydroxy-tetrahydrodipicolinate reductase: dapB (GJ672_04905). Alternatively: 2,3,4,5-Tetrahydrodipicolinate + NADP+ + H2O <=> (2S,4S)-4-Hydroxy-2,3,4,5-tetrahydrodipicolinate + NADPH + H+ (R04199, EC 1.17.1.8). Catalysed by 4-hydroxy-tetrahydrodipicolinate reductase: dapB.
5) 2,3,4,5-Tetrahydrodipicolinate => N-Succinyl-2-L-amino-6-oxoheptanedioate. Succinyl-CoA + 2,3,4,5-Tetrahydrodipicolinate + H2O <=> CoA + N-Succinyl-2-L-amino-6-oxoheptanedioate (R04365, EC 2.3.1.117). Catalysed by 2,3,4,5-tetrahydropyridine-2,6-dicarboxylate N-succinyltransferase: dapD (GJ672_04890).
6) N-Succinyl-2-L-amino-6-oxoheptanedioate => N-Succinyl-LL-2,6-diaminoheptanedioate. N-Succinyl-LL-2,6-diaminoheptanedioate + 2-Oxoglutarate <=> N-Succinyl-2-L-amino-6-oxoheptanedioate + L-Glutamate (R04475, EC 2.6.1.17). Catalysed by acetylornithine/N-succinyldiaminopimelate aminotransferase: GJ672_07425; N-succinyldiaminopimelate aminotransferase: dapC (GJ672_04885).
7) N-Succinyl-LL-2,6-diaminoheptanedioate => LL-2,6-Diaminoheptanedioate. N-Succinyl-LL-2,6-diaminoheptanedioate + H2O <=> Succinate + LL-2,6-Diaminoheptanedioate (R02734, EC 3.5.1.18). Catalysed by succinyl-diaminopimelate desuccinylase: dapE (GJ672_04895).
8) LL-2,6-Diaminoheptanedioate <=> meso-2,6-Diaminoheptanedioate (R02735, EC 5.1.1.7). Catalysed by diaminopimelate epimerase: dapF (GJ672_00125).
9) meso-2,6-Diaminoheptanedioate => L-Lysine. meso-2,6-Diaminoheptanedioate <=> L-Lysine + CO2 (R00451, EC 4.1.1.20). Catalysed by diaminopimelate decarboxylase: lysA (GJ672_00130).

Histidine biosynthesis, PRPP => histidine (module M00026, complete in this genome):
1) 5-Phospho-alpha-D-ribose 1-diphosphate => 1-(5-Phospho-D-ribosyl)-ATP. 1-(5-Phospho-D-ribosyl)-ATP + Diphosphate <=> ATP + 5-Phospho-alpha-D-ribose 1-diphosphate (R01071, EC 2.4.2.17). Catalysed by ATP phosphoribosyltransferase: GJ672_07800; ATP phosphoribosyltransferase regulatory subunit: GJ672_02685.
2) 1-(5-Phospho-D-ribosyl)-ATP => Phosphoribosyl-AMP. 1-(5-Phospho-D-ribosyl)-ATP + H2O <=> Phosphoribosyl-AMP + Diphosphate (R04035, EC 3.6.1.31). Catalysed by phosphoribosyl-ATP pyrophosphohydrolase: GJ672_00420.
3) Phosphoribosyl-AMP => 5-(5-Phospho-D-ribosylaminoformimino)-1-(5-phosphoribosyl)-imidazole-4-carboxamide. Phosphoribosyl-AMP + H2O <=> 5-(5-Phospho-D-ribosylaminoformimino)-1-(5-phosphoribosyl)-imidazole-4-carboxamide (R04037, EC 3.5.4.19). Catalysed by phosphoribosyl-AMP cyclohydrolase: hisI (GJ672_00415).
4) 5-(5-Phospho-D-ribosylaminoformimino)-1-(5-phosphoribosyl)-imidazole-4-carboxamide <=> N-(5'-Phospho-D-1'-ribulosylformimino)-5-amino-1-(5''-phospho-D-ribosyl)-4-imidazolecarboxamide (R04640, EC 5.3.1.16). Catalysed by phosphoribosylformimino-5-aminoimidazole carboxamide ribotide isomerase: hisA (GJ672_00405).
5) N-(5'-Phospho-D-1'-ribulosylformimino)-5-amino-1-(5''-phospho-D-ribosyl)-4-imidazolecarboxamide => D-erythro-1-(Imidazol-4-yl)glycerol 3-phosphate. N-(5'-Phospho-D-1'-ribulosylformimino)-5-amino-1-(5''-phospho-D-ribosyl)-4-imidazolecarboxamide + L-Glutamine <=> D-erythro-1-(Imidazol-4-yl)glycerol 3-phosphate + 1-(5'-Phosphoribosyl)-5-amino-4-imidazolecarboxamide + L-Glutamate (R04558, EC 4.3.2.10). Catalysed by imidazole glycerol-phosphate synthase subunit HisF: hisF (GJ672_00410); imidazole glycerol-phosphate synthase subunit HisH: hisH (GJ672_00400).
6) D-erythro-1-(Imidazol-4-yl)glycerol 3-phosphate => 3-(Imidazol-4-yl)-2-oxopropyl phosphate. D-erythro-1-(Imidazol-4-yl)glycerol 3-phosphate <=> 3-(Imidazol-4-yl)-2-oxopropyl phosphate + H2O (R03457, EC 4.2.1.19). Catalysed by imidazoleglycerol-phosphate dehydratase: hisB (GJ672_00395).
7) 3-(Imidazol-4-yl)-2-oxopropyl phosphate => L-Histidinol phosphate. L-Histidinol phosphate + 2-Oxoglutarate <=> 3-(Imidazol-4-yl)-2-oxopropyl phosphate + L-Glutamate (R03243, EC 2.6.1.9). Catalysed by histidinol-phosphate aminotransferase: hisC (GJ672_06625).
8) L-Histidinol phosphate => L-Histidinol. L-Histidinol phosphate + H2O <=> L-Histidinol + Orthophosphate (R03013, EC 3.1.3.15). Catalysed by histidinol-phosphatase: GJ672_08535.
9) L-Histidinol => L-Histidinal. L-Histidinol + NAD+ <=> L-Histidinal + NADH + H+ (R03012, EC 1.1.1.23). Catalysed by histidinol dehydrogenase: hisD (GJ672_07795).
10) L-Histidinal => L-Histidine. L-Histidinal + H2O + NAD+ <=> L-Histidine + NADH + H+ (R01163, EC 1.1.1.23). Catalysed by histidinol dehydrogenase: hisD.

Shikimate pathway, phosphoenolpyruvate + erythrose-4P => chorismate (module M00022, complete in this genome):
1) Phosphoenolpyruvate + D-Erythrose 4-phosphate => 2-Dehydro-3-deoxy-D-arabino-heptonate 7-phosphate. Phosphoenolpyruvate + D-Erythrose 4-phosphate + H2O <=> 2-Dehydro-3-deoxy-D-arabino-heptonate 7-phosphate + Orthophosphate (R01826, EC 2.5.1.54). Catalysed by 3-deoxy-7-phosphoheptulonate synthase: GJ672_07960.
2) 2-Dehydro-3-deoxy-D-arabino-heptonate 7-phosphate => 3-Dehydroquinate. 2-Dehydro-3-deoxy-D-arabino-heptonate 7-phosphate <=> 3-Dehydroquinate + Orthophosphate (R03083, EC 4.2.3.4). Catalysed by 3-dehydroquinate synthase: aroB (GJ672_01390).
3) 3-Dehydroquinate => 3-Dehydroshikimate. 3-Dehydroquinate <=> 3-Dehydroshikimate + H2O (R03084, EC 4.2.1.10). Catalysed by 3-dehydroquinate dehydratase II: aroQ (GJ672_00645).
4) 3-Dehydroshikimate => Shikimate. Shikimate + NADP+ <=> 3-Dehydroshikimate + NADPH + H+ (R02413, EC 1.1.1.25). Catalysed by shikimate dehydrogenase: aroE (GJ672_01355).
5) Shikimate => Shikimate 3-phosphate. ATP + Shikimate <=> ADP + Shikimate 3-phosphate (R02412, EC 2.7.1.71). Catalysed by shikimate kinase: GJ672_01395, GJ672_02450.
6) Shikimate 3-phosphate => 5-O-(1-Carboxyvinyl)-3-phosphoshikimate. Phosphoenolpyruvate + Shikimate 3-phosphate <=> Orthophosphate + 5-O-(1-Carboxyvinyl)-3-phosphoshikimate (R03460, EC 2.5.1.19). Catalysed by 3-phosphoshikimate 1-carboxyvinyltransferase: aroA (GJ672_03385).
7) 5-O-(1-Carboxyvinyl)-3-phosphoshikimate => Chorismate. 5-O-(1-Carboxyvinyl)-3-phosphoshikimate <=> Chorismate + Orthophosphate (R01714, EC 4.2.3.5). Catalysed by chorismate synthase: aroC (GJ672_07340).

Glycolysis, core module involving three-carbon compounds (module M00002, complete in this genome):
1) Glycerone phosphate <=> D-Glyceraldehyde 3-phosphate. D-Glyceraldehyde 3-phosphate <=> Glycerone phosphate (R01015, EC 5.3.1.1). Catalysed by triosephosphate isomerase (TIM): GJ672_03070.
2) D-Glyceraldehyde 3-phosphate <=> 3-Phospho-D-glyceroyl phosphate. D-Glyceraldehyde 3-phosphate + Orthophosphate + NAD+ <=> 3-Phospho-D-glyceroyl phosphate + NADH + H+ (R01061, EC 1.2.1.12). Catalysed by glyceraldehyde 3-phosphate dehydrogenase (phosphorylating): gap (GJ672_01685).
3) 3-Phospho-D-glyceroyl phosphate <=> 3-Phospho-D-glycerate. ATP + 3-Phospho-D-glycerate <=> ADP + 3-Phospho-D-glyceroyl phosphate (R01512, EC 2.7.2.3). Catalysed by phosphoglycerate kinase: pgk (GJ672_01690).
4) 3-Phospho-D-glycerate <=> 2-Phospho-D-glycerate. 2-Phospho-D-glycerate <=> 3-Phospho-D-glycerate (R01518, EC 5.4.2.11). Catalysed by 2,3-bisphosphoglycerate-dependent phosphoglycerate mutase: gpmA (GJ672_04565).
5) 2-Phospho-D-glycerate <=> Phosphoenolpyruvate. 2-Phospho-D-glycerate <=> Phosphoenolpyruvate + H2O (R00658, EC 4.2.1.11). Catalysed by enolase 1/2/3: GJ672_04755.
6) Phosphoenolpyruvate => Pyruvate. ATP + Pyruvate <=> ADP + Phosphoenolpyruvate (R00200, EC 2.7.1.40). Catalysed by pyruvate kinase: pyk (GJ672_01695).

Threonine biosynthesis, aspartate => homoserine => threonine (module M00018, complete in this genome):
1) L-Aspartate => 4-Phospho-L-aspartate. Reaction R00480 (GJ672_04085), as in step 1 of module M00016.
2) 4-Phospho-L-aspartate => L-Aspartate 4-semialdehyde. Reaction R02291 (asd), as in step 2 of module M00016.
3) L-Aspartate 4-semialdehyde => L-Homoserine. L-Homoserine + NAD+ <=> L-Aspartate 4-semialdehyde + NADH + H+ (R01773, EC 1.1.1.3). Catalysed by homoserine dehydrogenase: GJ672_04695. Alternatively: L-Homoserine + NADP+ <=> L-Aspartate 4-semialdehyde + NADPH + H+ (R01775, EC 1.1.1.3). Catalysed by homoserine dehydrogenase: GJ672_04695.
4) L-Homoserine => O-Phospho-L-homoserine. ATP + L-Homoserine <=> ADP + O-Phospho-L-homoserine (R01771, EC 2.7.1.39). Catalysed by phosphoserine / homoserine phosphotransferase: thrH (GJ672_06440).
5) O-Phospho-L-homoserine => L-Threonine. O-Phospho-L-homoserine + H2O <=> L-Threonine + Orthophosphate (R01466, EC 4.2.3.1). Catalysed by threonine synthase: GJ672_04690.

Ornithine biosynthesis, glutamate => ornithine (module M00028, complete in this genome):
1) L-Glutamate => N-Acetyl-L-glutamate. Acetyl-CoA + L-Glutamate <=> CoA + N-Acetyl-L-glutamate (R00259, EC 2.3.1.1). Catalysed by glutamate N-acetyltransferase / amino-acid N-acetyltransferase: argJ (GJ672_07640); amino-acid N-acetyltransferase: GJ672_09245.
2) N-Acetyl-L-glutamate => N-Acetyl-L-glutamate 5-phosphate. ATP + N-Acetyl-L-glutamate <=> ADP + N-Acetyl-L-glutamate 5-phosphate (R02649, EC 2.7.2.8). Catalysed by acetylglutamate kinase: argB (GJ672_01070).
3) N-Acetyl-L-glutamate 5-phosphate => N-Acetyl-L-glutamate 5-semialdehyde. N-Acetyl-L-glutamate 5-semialdehyde + Orthophosphate + NADP+ <=> N-Acetyl-L-glutamate 5-phosphate + NADPH + H+ (R03443, EC 1.2.1.38). Catalysed by N-acetyl-gamma-glutamyl-phosphate reductase: GJ672_08505.
4) N-Acetyl-L-glutamate 5-semialdehyde => N-Acetylornithine. N-Acetylornithine + 2-Oxoglutarate <=> N-Acetyl-L-glutamate 5-semialdehyde + L-Glutamate (R02283, EC 2.6.1.11). Catalysed by acetylornithine/N-succinyldiaminopimelate aminotransferase: GJ672_07425.
5) N-Acetylornithine => L-Ornithine. N-Acetylornithine + L-Glutamate <=> L-Ornithine + N-Acetyl-L-glutamate (R02282, EC 2.3.1.35). Catalysed by glutamate N-acetyltransferase / amino-acid N-acetyltransferase: argJ.

Pentose phosphate pathway, non-oxidative phase, fructose-6P => ribose-5P (module M00007, complete in this genome):
1) D-Fructose 6-phosphate + D-Glyceraldehyde 3-phosphate <=> D-Erythrose 4-phosphate + D-Xylulose 5-phosphate (R01067, EC 2.2.1.1). Catalysed by transketolase: tkt (GJ672_01680).
2) D-Erythrose 4-phosphate + D-Fructose 6-phosphate <=> Sedoheptulose 7-phosphate + D-Glyceraldehyde 3-phosphate. Sedoheptulose 7-phosphate + D-Glyceraldehyde 3-phosphate <=> D-Erythrose 4-phosphate + D-Fructose 6-phosphate (R08575, EC 2.2.1.2). Catalysed by transaldolase: fsa (GJ672_06135).
3) Sedoheptulose 7-phosphate + D-Glyceraldehyde 3-phosphate <=> D-Ribose 5-phosphate + D-Xylulose 5-phosphate (R01641, EC 2.2.1.1). Catalysed by transketolase: tkt.
4) D-Xylulose 5-phosphate <=> D-Ribulose 5-phosphate. D-Ribulose 5-phosphate <=> D-Xylulose 5-phosphate (R01529, EC 5.1.3.1). Catalysed by ribulose-phosphate 3-epimerase: GJ672_01745.
5) D-Ribulose 5-phosphate <=> D-Ribose 5-phosphate. D-Ribose 5-phosphate <=> D-Ribulose 5-phosphate (R01056, EC 5.3.1.6). Catalysed by ribose 5-phosphate isomerase A: rpiA (GJ672_08900).

Serine biosynthesis, glycerate-3P => serine (module M00020, complete in this genome):
1) 3-Phospho-D-glycerate <=> 3-Phosphonooxypyruvate. 3-Phospho-D-glycerate + NAD+ <=> 3-Phosphonooxypyruvate + NADH + H+ (R01513, EC 1.1.1.95). Catalysed by D-3-phosphoglycerate dehydrogenase / 2-oxoglutarate reductase: GJ672_03370.
2) 3-Phosphonooxypyruvate <=> O-Phospho-L-serine. O-Phospho-L-serine + 2-Oxoglutarate <=> 3-Phosphonooxypyruvate + L-Glutamate (R04173, EC 2.6.1.52). Catalysed by phosphoserine aminotransferase: serC (GJ672_03365).
3) O-Phospho-L-serine => L-Serine. O-Phospho-L-serine + H2O <=> L-Serine + Orthophosphate (R00582, EC 3.1.3.3). Catalysed by phosphoserine phosphatase: serB (GJ672_07185); phosphoserine / homoserine phosphotransferase: thrH.

Citrate cycle, first carbon oxidation, oxaloacetate => 2-oxoglutarate (module M00010, complete in this genome):
1) Oxaloacetate + Acetyl-CoA => Citrate. Citrate + CoA <=> Acetyl-CoA + H2O + Oxaloacetate (R00351, EC 2.3.3.1, 2.3.3.5). Catalysed by citrate synthase: GJ672_01430; 2-methylcitrate synthase: prpC (GJ672_00455).
2) Citrate => Isocitrate. Citrate <=> cis-Aconitate + H2O (R01325, EC 4.2.1.3). Catalysed by aconitate hydratase A / 2-methylisocitrate dehydratase: acnA (GJ672_06710). Then: Isocitrate <=> cis-Aconitate + H2O (R01900, EC 4.2.1.3). Catalysed by aconitate hydratase A / 2-methylisocitrate dehydratase: acnA. Alternatively: Citrate <=> Isocitrate (R01324, EC 4.2.1.3). Catalysed by aconitate hydratase A / 2-methylisocitrate dehydratase: acnA.
3) Isocitrate => 2-Oxoglutarate. Isocitrate + NADP+ <=> Oxalosuccinate + NADPH + H+ (R01899, EC 1.1.1.42). Catalysed by isocitrate dehydrogenase: GJ672_04195. Then: Oxalosuccinate <=> 2-Oxoglutarate + CO2 (R00268, EC 1.1.1.42). Catalysed by isocitrate dehydrogenase: GJ672_04195. Alternatively: Isocitrate + NADP+ <=> 2-Oxoglutarate + CO2 + NADPH + H+ (R00267, EC 1.1.1.42). Catalysed by isocitrate dehydrogenase: GJ672_04195.

Proline biosynthesis, glutamate => proline (module M00015, complete in this genome):
1) L-Glutamate => L-Glutamyl 5-phosphate. ATP + L-Glutamate <=> ADP + L-Glutamyl 5-phosphate (R00239, EC 2.7.2.11). Catalysed by glutamate 5-kinase: GJ672_07575.
2) L-Glutamyl 5-phosphate => L-Glutamate 5-semialdehyde. L-Glutamate 5-semialdehyde + Orthophosphate + NADP+ <=> L-Glutamyl 5-phosphate + NADPH + H+ (R03313, EC 1.2.1.41). Catalysed by glutamate-5-semialdehyde dehydrogenase: GJ672_08120.
3) L-Glutamate 5-semialdehyde => (S)-1-Pyrroline-5-carboxylate. L-Glutamate 5-semialdehyde <=> (S)-1-Pyrroline-5-carboxylate + H2O (R03314). Non-enzymatic.
4) (S)-1-Pyrroline-5-carboxylate => L-Proline. L-Proline + NADP+ <=> (S)-1-Pyrroline-5-carboxylate + NADPH + H+ (R01251, EC 1.5.1.2). Catalysed by pyrroline-5-carboxylate reductase: GJ672_01625.

Arginine biosynthesis, ornithine => arginine (module M00844, complete in this genome):
1) Carbamoyl phosphate + L-Ornithine => L-Citrulline. Carbamoyl phosphate + L-Ornithine <=> Orthophosphate + L-Citrulline (R01398, EC 2.1.3.3). Catalysed by ornithine carbamoyltransferase: argF (GJ672_07430).
2) L-Citrulline + L-Aspartate => N-(L-Arginino)succinate. ATP + L-Citrulline + L-Aspartate <=> AMP + Diphosphate + N-(L-Arginino)succinate (R01954, EC 6.3.4.5). Catalysed by argininosuccinate synthase: GJ672_02430.
3) N-(L-Arginino)succinate => L-Arginine + Fumarate. N-(L-Arginino)succinate <=> Fumarate + L-Arginine (R01086, EC 4.3.2.1). Catalysed by argininosuccinate lyase: argH (GJ672_00145).

Methionine biosynthesis, aspartate => homoserine => methionine (module M00017, partly present):
1) L-Aspartate => 4-Phospho-L-aspartate. Reaction R00480 (GJ672_04085), as in step 1 of module M00016.
2) 4-Phospho-L-aspartate => L-Aspartate 4-semialdehyde. Reaction R02291 (asd), as in step 2 of module M00016.
3) L-Aspartate 4-semialdehyde => L-Homoserine. Reaction R01773 (GJ672_04695), as in step 3 of module M00018. Alternatively: Reaction R01775 (GJ672_04695), as in step 3 of module M00018.
4) L-Homoserine => O-Succinyl-L-homoserine. Succinyl-CoA + L-Homoserine <=> CoA + O-Succinyl-L-homoserine (R01777, EC 2.3.1.46). Catalysed by homoserine O-acetyltransferase/O-succinyltransferase: GJ672_01615.
5) O-Succinyl-L-homoserine => L-Cystathionine. Reaction R03260. No gene is listed for this step.
6) From the product of step 3: L-Homoserine => O-Phospho-L-homoserine. Reaction R01771 (thrH), as in step 4 of module M00018.
7) O-Phospho-L-homoserine => L-Cystathionine. Reaction R13363. No gene is listed for this step.
8) L-Cystathionine => L-Homocysteine. L-Cystathionine + H2O <=> L-Homocysteine + Ammonia + Pyruvate (R01286, EC 4.4.1.13). Catalysed by cysteine-S-conjugate beta-lyase: metC (GJ672_09370).
9) L-Homocysteine => L-Methionine. 5-Methyltetrahydrofolate + L-Homocysteine <=> Tetrahydrofolate + L-Methionine (R00946, EC 2.1.1.13). Catalysed by 5-methyltetrahydrofolate--homocysteine methyltransferase: metH (GJ672_02265).

Tryptophan biosynthesis, chorismate => tryptophan (module M00023, partly present):
1) Chorismate => Anthranilate. Chorismate + Ammonia <=> Anthranilate + Pyruvate + H2O (R00985, EC 4.1.3.27). Catalysed by anthranilate synthase component I: GJ672_01755; anthranilate synthase component II: GJ672_01760. Alternatively: Chorismate + L-Glutamine <=> Anthranilate + Pyruvate + L-Glutamate (R00986, EC 4.1.3.27). Catalysed by anthranilate synthase component I: GJ672_01755; anthranilate synthase component II: GJ672_01760.
2) Anthranilate => N-(5-Phospho-D-ribosyl)anthranilate. Reaction R01073. No gene is listed for this step.
3) N-(5-Phospho-D-ribosyl)anthranilate <=> 1-(2-Carboxyphenylamino)-1-deoxy-D-ribulose 5-phosphate (R03509, EC 5.3.1.24). Catalysed by phosphoribosylanthranilate isomerase: GJ672_07305.
4) 1-(2-Carboxyphenylamino)-1-deoxy-D-ribulose 5-phosphate => Indoleglycerol phosphate. 1-(2-Carboxyphenylamino)-1-deoxy-D-ribulose 5-phosphate <=> Indoleglycerol phosphate + CO2 + H2O (R03508, EC 4.1.1.48). Catalysed by indole-3-glycerol phosphate synthase: trpC (GJ672_01770).
5) Indoleglycerol phosphate => L-Tryptophan. L-Serine + Indoleglycerol phosphate <=> L-Tryptophan + D-Glyceraldehyde 3-phosphate + H2O (R02722, EC 4.2.1.20). Catalysed by tryptophan synthase alpha chain: GJ672_07295; tryptophan synthase beta chain: trpB (GJ672_07300); tryptophan synthase beta chain: GJ672_06540.

Tyrosine biosynthesis, chorismate => HPP => tyrosine (module M00025, partly present):
1) Chorismate <=> Prephenate (R01715, EC 5.4.99.5). Catalysed by chorismate mutase / prephenate dehydratase: pheA (GJ672_03375).
2) Prephenate => 3-(4-Hydroxyphenyl)pyruvate. Prephenate + NAD+ <=> 3-(4-Hydroxyphenyl)pyruvate + CO2 + NADH + H+ (R01728, EC 1.3.1.12). Catalysed by prephenate dehydrogenase: GJ672_03380.
3) 3-(4-Hydroxyphenyl)pyruvate => L-Tyrosine. L-Tyrosine + 2-Oxoglutarate <=> 3-(4-Hydroxyphenyl)pyruvate + L-Glutamate (R00734, EC 2.6.1.1, 2.6.1.9). Catalysed by aspartate aminotransferase: GJ672_03565; histidinol-phosphate aminotransferase: hisC.

Isoleucine biosynthesis, pyruvate => 2-oxobutanoate (module M00535, partly present):
1) Pyruvate => (R)-2-Methylmalate. Reaction R07399. No gene is listed for this step.
2) (R)-2-Methylmalate => 2-Methylmaleate. (R)-2-Methylmalate <=> 2-Methylmaleate + H2O (R03896, EC 4.2.1.35). Catalysed by 3-isopropylmalate/(R)-2-methylmalate dehydratase large subunit: leuC (GJ672_07330); 3-isopropylmalate/(R)-2-methylmalate dehydratase small subunit: leuD (GJ672_07325).
3) 2-Methylmaleate => D-erythro-3-Methylmalate. 2-Methylmaleate + H2O <=> D-erythro-3-Methylmalate (R03898, EC 4.2.1.35). Catalysed by 3-isopropylmalate/(R)-2-methylmalate dehydratase large subunit: leuC; 3-isopropylmalate/(R)-2-methylmalate dehydratase small subunit: leuD.
4) D-erythro-3-Methylmalate => 2-Oxobutanoate. 2-Oxobutanoate + CO2 + NADH + H+ <=> D-erythro-3-Methylmalate + NAD+ (R00994, EC 1.1.1.85). Catalysed by 3-isopropylmalate dehydrogenase: leuB (GJ672_07320).

Further reactions:
  L-Threonine => 2-Oxobutanoate. L-Threonine <=> 2-Oxobutanoate + Ammonia (R00996, EC 4.3.1.19). Catalysed by threonine dehydratase: ilvA (GJ672_08895).
  L-Methionine => S-Adenosyl-L-methionine. Orthophosphate + Diphosphate + S-Adenosyl-L-methionine <=> ATP + L-Methionine + H2O (R00177, EC 2.5.1.6). Catalysed by S-adenosylmethionine synthetase: GJ672_01675.
  D-Fructose 6-phosphate <=> D-Fructose 1,6-bisphosphate. ATP + D-Fructose 6-phosphate <=> ADP + D-Fructose 1,6-bisphosphate (R00756, EC 2.7.1.11). Catalysed by ATP-dependent phosphofructokinase / diphosphate-dependent phosphofructokinase: GJ672_08595.
  D-Fructose 1,6-bisphosphate <=> D-Glyceraldehyde 3-phosphate. D-Fructose 1,6-bisphosphate <=> Glycerone phosphate + D-Glyceraldehyde 3-phosphate (R01068, EC 4.1.2.13). Catalysed by fructose-bisphosphate aldolase, class I: GJ672_04385.
  Prephenate => Phenylpyruvate. Prephenate <=> Phenylpyruvate + H2O + CO2 (R01373, EC 4.2.1.51). Catalysed by chorismate mutase / prephenate dehydratase: pheA.
  Phenylpyruvate => L-Phenylalanine. L-Phenylalanine + 2-Oxoglutarate <=> Phenylpyruvate + L-Glutamate (R00694, EC 2.6.1.1, 2.6.1.9). Catalysed by aspartate aminotransferase: GJ672_03565; histidinol-phosphate aminotransferase: hisC.
  L-Arogenate => L-Phenylalanine. L-Arogenate <=> L-Phenylalanine + H2O + CO2 (R00691, EC 4.2.1.51). Catalysed by chorismate mutase / prephenate dehydratase: pheA.
  L-Serine => O-Acetyl-L-serine. L-Serine + Acetyl-CoA <=> O-Acetyl-L-serine + CoA (R00586, EC 2.3.1.30). Catalysed by serine O-acetyltransferase: cysE (GJ672_02935).
  D-Ribose 5-phosphate => 5-Phospho-alpha-D-ribose 1-diphosphate. ATP + D-Ribose 5-phosphate <=> AMP + 5-Phospho-alpha-D-ribose 1-diphosphate (R01049, EC 2.7.6.1). Catalysed by ribose-phosphate pyrophosphokinase: GJ672_07920.
  3-Methyl-2-oxobutanoic acid => alpha-Isopropylmalate. alpha-Isopropylmalate + CoA <=> Acetyl-CoA + 3-Methyl-2-oxobutanoic acid + H2O (R01213, EC 2.3.3.13). Catalysed by 2-isopropylmalate synthase: GJ672_02545, leuA (GJ672_06790).
  alpha-Isopropylmalate => (2R,3S)-3-Isopropylmalate. (2R,3S)-3-Isopropylmalate <=> alpha-Isopropylmalate (R10170, EC 4.2.1.33). Catalysed by 3-isopropylmalate/(R)-2-methylmalate dehydratase large subunit: leuC; 3-isopropylmalate/(R)-2-methylmalate dehydratase small subunit: leuD.
  (2R,3S)-3-Isopropylmalate => 4-Methyl-2-oxopentanoate. (2R,3S)-3-Isopropylmalate + NAD+ <=> 4-Methyl-2-oxopentanoate + CO2 + NADH + H+ (R10052, EC 1.1.1.85). Catalysed by 3-isopropylmalate dehydrogenase: leuB.
  L-Aspartate <=> Oxaloacetate. L-Aspartate + 2-Oxoglutarate <=> Oxaloacetate + L-Glutamate (R00355, EC 2.6.1.1). Catalysed by aspartate aminotransferase: GJ672_03565.
  L-Aspartate => L-Asparagine. ATP + L-Aspartate + L-Glutamine + H2O <=> AMP + Diphosphate + L-Asparagine + L-Glutamate (R00578, EC 6.3.5.4). Catalysed by asparagine synthase (glutamine-hydrolysing): asnB (GJ672_08975).
  L-Glutamate => L-Glutamine. ATP + L-Glutamate + Ammonia <=> ADP + Orthophosphate + L-Glutamine (R00253, EC 6.3.1.2). Catalysed by glutamine synthetase: GJ672_00040.
  L-Glutamine => L-Glutamate. 2 L-Glutamate + NADP+ <=> L-Glutamine + 2-Oxoglutarate + NADPH + H+ (R00114, EC 1.4.1.13). Catalysed by glutamate synthase (NADPH) large chain: gltB (GJ672_01380); glutamate synthase (NADPH) small chain: GJ672_01375.
  Glycine <=> L-Serine. 5,10-Methylenetetrahydrofolate + Glycine + H2O <=> Tetrahydrofolate + L-Serine (R00945, EC 2.1.2.1). Catalysed by glycine hydroxymethyltransferase: GJ672_02320.
  L-Serine => Pyruvate. L-Serine <=> Pyruvate + Ammonia (R00220, EC 4.3.1.19). Catalysed by threonine dehydratase: ilvA.
  (S)-1-Pyrroline-5-carboxylate => L-Proline. L-Proline + NAD+ <=> (S)-1-Pyrroline-5-carboxylate + NADH + H+ (R01248, EC 1.5.1.2). Catalysed by pyrroline-5-carboxylate reductase: GJ672_01625.
  O-Acetyl-L-serine => S-Sulfo-L-cysteine. O-Acetyl-L-serine + Thiosulfate <=> S-Sulfo-L-cysteine + Acetate (R03132, EC 2.5.1.144). Catalysed by S-sulfo-L-cysteine synthase (O-acetyl-L-serine-dependent): cysM (GJ672_04290).
  L-Histidinol => L-Histidine. L-Histidinol + 2 NAD+ + H2O <=> L-Histidine + 2 NADH + 2 H+ (R01158, EC 1.1.1.23). Catalysed by histidinol dehydrogenase: hisD.
  L-Leucine <=> 4-Methyl-2-oxopentanoate. L-Leucine + 2-Oxoglutarate <=> 4-Methyl-2-oxopentanoate + L-Glutamate (R01090, EC 2.6.1.42). Catalysed by branched-chain amino acid aminotransferase: GJ672_00800.

Modules complete in this genome:
  Valine/isoleucine biosynthesis, pyruvate => valine / 2-oxobutanoate => isoleucine (M00019)
  Serine biosynthesis, glycerate-3P => serine (M00020)
  Shikimate pathway, phosphoenolpyruvate + erythrose-4P => chorismate (M00022)
  Histidine biosynthesis, PRPP => histidine (M00026)
  Ornithine biosynthesis, glutamate => ornithine (M00028)
  Citrate cycle, first carbon oxidation, oxaloacetate => 2-oxoglutarate (M00010)
  Glycolysis, core module involving three-carbon compounds (M00002)
  PRPP biosynthesis, ribose-5P => PRPP (M00005)
  Pentose phosphate pathway, non-oxidative phase, fructose-6P => ribose-5P (M00007)
  Proline biosynthesis, glutamate => proline (M00015)
  Lysine biosynthesis, succinyl-DAP pathway, aspartate => lysine (M00016)
  Threonine biosynthesis, aspartate => homoserine => threonine (M00018)
  Isoleucine biosynthesis, threonine => 2-oxobutanoate => isoleucine (M00570)
  Leucine biosynthesis, 2-oxoisovalerate => 2-oxoisocaproate (M00432)
  Arginine biosynthesis, ornithine => arginine (M00844)
